Glycerophospholipid metabolism in Vibrio fischeri ES114 (part 2 of 2)
Subsystem of EMBL GEMs Vibrio fischeri ES114, a genome-scale metabolic model of Vibrio fischeri ES114. It holds 211 reactions and 22 genes.
The model file names no subsystems; reactions are grouped by the subsystem or pathway that their identifiers have in BiGG, VMH, KEGG or MetaCyc, so a group may be only a fragment of its pathway.

- 2-octadec-11-enoyl-sn-glycerol 3-phosphate + H2O -> Glycerol 3-phosphate + 2 H+ + Octadecenoate (n-C18:1) in the cytosol. Lysophospholipase L2 (2-acylglycerophosphotidate, n-C18:1), encoded by YP_205864.1.
- 2-Acyl-sn-glycero-3-phosphoethanolamine (n-C12:0) + H2O -> Dodecanoate (n-C12:0) + Sn-Glycero-3-phosphoethanolamine + H+ in the cytosol. Lysophospholipase L2 (2-acylglycerophosphoethanolamine, n-C12:0), encoded by YP_205864.1.
- Sn-Glycero-3-phosphoethanolamine + H2O -> Ethanolamine + Glycerol 3-phosphate + H+ in the cytosol. Glycerophosphodiester phosphodiesterase (Glycerophosphoethanolamine) (EC 3.1.4.46), encoded by YP_206916.1.
- 2-Acyl-sn-glycero-3-phosphoethanolamine (n-C14:0) + H2O -> Sn-Glycero-3-phosphoethanolamine + H+ + Tetradecanoate (n-C14:0) in the cytosol. Lysophospholipase L2 (2-acylglycerophosphoethanolamine, n-C14:0), encoded by YP_205864.1.
- 2-Acyl-sn-glycero-3-phosphoethanolamine (n-C14:1) + H2O -> Sn-Glycero-3-phosphoethanolamine + H+ + Tetradecenoate (n-C14:1) in the cytosol. Lysophospholipase L2 (2-acylglycerophosphoethanolamine, n-C14:1), encoded by YP_205864.1.
- 2-Acyl-sn-glycero-3-phosphoethanolamine (n-C16:0) + H2O -> Sn-Glycero-3-phosphoethanolamine + H+ + Hexadecanoate (n-C16:0) in the cytosol. Lysophospholipase L2 (2-acylglycerophosphoethanolamine, n-C16:0) (EC 3.1.1.5), encoded by YP_205864.1.
- 2-Acyl-sn-glycero-3-phosphoethanolamine (n-C16:1) + H2O -> Sn-Glycero-3-phosphoethanolamine + H+ + Hexadecenoate (n-C16:1) in the cytosol. Lysophospholipase L2 (2-acylglycerophosphoethanolamine, n-C16:1), encoded by YP_205864.1.
- 2-Acyl-sn-glycero-3-phosphoethanolamine (n-C18:0) + H2O -> Sn-Glycero-3-phosphoethanolamine + H+ + Octadecanoate (n-C18:0) in the cytosol. Lysophospholipase L2 (2-acylglycerophosphoethanolamine, n-C18:0) (EC 3.1.1.5), encoded by YP_205864.1.
- 2-Acyl-sn-glycero-3-phosphoethanolamine (n-C18:1) + H2O -> Sn-Glycero-3-phosphoethanolamine + H+ + Octadecenoate (n-C18:1) in the cytosol. Lysophospholipase L2 (2-acylglycerophosphoethanolamine, n-C18:1), encoded by YP_205864.1.
- 2-Acyl-sn-glycero-3-phosphoglycerol (n-C12:0) + H2O -> Dodecanoate (n-C12:0) + Glycerophosphoglycerol + H+ in the cytosol. Lysophospholipase L2 (2-acylglycerophosphoglycerol, n-C12:0), encoded by YP_205864.1.
- Glycerophosphoglycerol + H2O -> Glycerol + Glycerol 3-phosphate + H+ in the cytosol. Glycerophosphodiester phosphodiesterase (Glycerophosphoglycerol) (EC 3.1.4.46), encoded by YP_206916.1.
- 2-Acyl-sn-glycero-3-phosphoglycerol (n-C14:0) + H2O -> Glycerophosphoglycerol + H+ + Tetradecanoate (n-C14:0) in the cytosol. Lysophospholipase L2 (2-acylglycerophosphoglycerol, n-C14:0), encoded by YP_205864.1.
- 2-Acyl-sn-glycero-3-phosphoglycerol (n-C14:1) + H2O -> Glycerophosphoglycerol + H+ + Tetradecenoate (n-C14:1) in the cytosol. Lysophospholipase L2 (2-acylglycerophosphoglycerol, n-C14:1), encoded by YP_205864.1.
- 2-Acyl-sn-glycero-3-phosphoglycerol (n-C16:0) + H2O -> Glycerophosphoglycerol + H+ + Hexadecanoate (n-C16:0) in the cytosol. Lysophospholipase L2 (2-acylglycerophosphoglycerol, n-C16:0), encoded by YP_205864.1.
- 2-Acyl-sn-glycero-3-phosphoglycerol (n-C16:1) + H2O -> Glycerophosphoglycerol + H+ + Hexadecenoate (n-C16:1) in the cytosol. Lysophospholipase L2 (2-acylglycerophosphoglycerol, n-C16:1), encoded by YP_205864.1.
- 2-Acyl-sn-glycero-3-phosphoglycerol (n-C18:0) + H2O -> Glycerophosphoglycerol + H+ + Octadecanoate (n-C18:0) in the cytosol. Lysophospholipase L2 (2-acylglycerophosphoglycerol, n-C18:0), encoded by YP_205864.1.
- 2-Acyl-sn-glycero-3-phosphoglycerol (n-C18:1) + H2O -> Glycerophosphoglycerol + H+ + Octadecenoate (n-C18:1) in the cytosol. Lysophospholipase L2 (2-acylglycerophosphoglycerol, n-C18:1), encoded by YP_205864.1.
- H2O + Phosphatidylglycerophosphate (didodecanoyl, n-C12:0) -> Phosphatidylglycerol (didodecanoyl, n-C12:0) + Phosphate in the periplasm. Phosphatidylglycerol phosphate phosphatase (periplasm, n-C14:0) (EC 3.1.3.27), encoded by YP_204089.1 or YP_204927.1.
- 2 Phosphatidylglycerol (didodecanoyl, n-C12:0) <-> Cardiolipin (tetradodecanoyl, n-C12:0) + Glycerol in the periplasm. Cardiolipin synthase (periplasmic, n-C12:0), encoded by YP_204248.1 or YP_204989.1.
- Cardiolipin (tetradodecanoyl, n-C12:0) + H2O -> H+ + 1,2-didodecanoyl-sn-glycerol 3-phosphate + Phosphatidylglycerol (didodecanoyl, n-C12:0) in the periplasm. Cardiolipin hydrolase (periplasm, n-C12:0), no gene assigned.
- H2O + 1,2-didodecanoyl-sn-glycerol 3-phosphate -> 2-dodecanoyl-sn-glycerol 3-phosphate + Dodecanoate (n-C12:0) in the periplasm. Phospholipase A1 (phosphatidate, n-C12:0) (periplasm) (EC 3.1.1.32), encoded by YP_204939.1.
- H2O + 1,2-didodecanoyl-sn-glycerol 3-phosphate -> 1-dodecanoyl-sn-glycerol 3-phosphate + Dodecanoate (n-C12:0) + H+ in the periplasm. Phospholipase A2 (phosphatidate, n-C12:0) (periplasm) (EC 3.1.1.4), encoded by YP_204939.1.
- 1-dodecanoyl-sn-glycerol 3-phosphate + H2O -> Dodecanoate (n-C12:0) + Glycerol 3-phosphate + H+ in the periplasm. Lysophospholipase L1 (2-acylglycerophosphotidate, n-C12:0) (periplasm) (EC 3.1.1.5), encoded by YP_207002.1.
- H2O + Phosphatidylglycerol (didodecanoyl, n-C12:0) -> 2-Acyl-sn-glycero-3-phosphoglycerol (n-C12:0) + Dodecanoate (n-C12:0) + H+ in the periplasm. Phospholipase A1 (phosphatidylglycerol, n-C12:0) (periplasm), encoded by YP_204939.1.
- H2O + Phosphatidylglycerol (didodecanoyl, n-C12:0) -> 1-Acyl-sn-glycero-3-phosphoglycerol (n-C12:0) + Dodecanoate (n-C12:0) + H+ in the periplasm. Phospholipase A2 (phosphatidylglycerol, n-C12:0) (periplasm), encoded by YP_204939.1.
- 1-Acyl-sn-glycero-3-phosphoglycerol (n-C12:0) + H2O -> Dodecanoate (n-C12:0) + Glycerophosphoglycerol + H+ in the periplasm. Lysophospholipase L1 (2-acylglycerophosphoglycerol, n-C12:0) (periplasm), encoded by YP_207002.1.
- 2 Phosphatidylglycerol (ditetradecanoyl, n-C14:0) <-> Cardiolipin (tetratetradecanoyl, n-C14:0) + Glycerol in the periplasm. Cardiolipin synthase (periplasmic, n-C14:0), encoded by YP_204248.1 or YP_204989.1.
- Cardiolipin (tetratetradecanoyl, n-C14:0) + H2O -> H+ + 1,2-ditetradecanoyl-sn-glycerol 3-phosphate + Phosphatidylglycerol (ditetradecanoyl, n-C14:0) in the periplasm. Cardiolipin hydrolase (periplasm, n-C14:0), no gene assigned.
- H2O + 1,2-ditetradecanoyl-sn-glycerol 3-phosphate -> 2-tetradecanoyl-sn-glycerol 3-phosphate + Tetradecanoate (n-C14:0) in the periplasm. Phospholipase A1 (phosphatidate, n-C14:0) (periplasm) (EC 3.1.1.32), encoded by YP_204939.1.
- H2O + 1,2-ditetradecanoyl-sn-glycerol 3-phosphate -> 1-tetradecanoyl-sn-glycerol 3-phosphate + H+ + Tetradecanoate (n-C14:0) in the periplasm. Phospholipase A2 (phosphatidate, n-C14:0) (periplasm) (EC 3.1.1.4), encoded by YP_204939.1.
- 1-tetradecanoyl-sn-glycerol 3-phosphate + H2O -> Glycerol 3-phosphate + H+ + Tetradecanoate (n-C14:0) in the periplasm. Lysophospholipase L1 (2-acylglycerophosphotidate, n-C14:0) (periplasm) (EC 3.1.1.5), encoded by YP_207002.1.
- H2O + Phosphatidylglycerol (ditetradecanoyl, n-C14:0) -> 2-Acyl-sn-glycero-3-phosphoglycerol (n-C14:0) + H+ + Tetradecanoate (n-C14:0) in the periplasm. Phospholipase A1 (phosphatidylglycerol, n-C14:0) (periplasm), encoded by YP_204939.1.
- H2O + Phosphatidylglycerol (ditetradecanoyl, n-C14:0) -> 1-Acyl-sn-glycero-3-phosphoglycerol (n-C14:0) + H+ + Tetradecanoate (n-C14:0) in the periplasm. Phospholipase A2 (phosphatidylglycerol, n-C14:0) (periplasm), encoded by YP_204939.1.
- 1-Acyl-sn-glycero-3-phosphoglycerol (n-C14:0) + H2O -> Glycerophosphoglycerol + H+ + Tetradecanoate (n-C14:0) in the periplasm. Lysophospholipase L1 (2-acylglycerophosphoglycerol, n-C14:0) (periplasm), encoded by YP_207002.1.
- 2 Phosphatidylglycerol (ditetradec-7-enoyl, n-C14:1) <-> Cardiolipin (tetratetradec-7-enoyl, n-C14:1) + Glycerol in the periplasm. Cardiolipin synthase (periplasmic, n-C14:1), encoded by YP_204248.1 or YP_204989.1.
- Cardiolipin (tetratetradec-7-enoyl, n-C14:1) + H2O -> H+ + 1,2-ditetradec-7-enoyl-sn-glycerol 3-phosphate + Phosphatidylglycerol (ditetradec-7-enoyl, n-C14:1) in the periplasm. Cardiolipin hydrolase (periplasm, n-C14:1), no gene assigned.
- H2O + 1,2-ditetradec-7-enoyl-sn-glycerol 3-phosphate -> 2-tetradec-7-enoyl-sn-glycerol 3-phosphate + Tetradecenoate (n-C14:1) in the periplasm. Phospholipase A1 (phosphatidate, n-C14:1) (periplasm) (EC 3.1.1.32), encoded by YP_204939.1.
- H2O + 1,2-ditetradec-7-enoyl-sn-glycerol 3-phosphate -> 1-tetradec-7-enoyl-sn-glycerol 3-phosphate + H+ + Tetradecenoate (n-C14:1) in the periplasm. Phospholipase A2 (phosphatidate, n-C14:1) (periplasm) (EC 3.1.1.4), encoded by YP_204939.1.
- 1-tetradec-7-enoyl-sn-glycerol 3-phosphate + H2O -> Glycerol 3-phosphate + H+ + Tetradecenoate (n-C14:1) in the periplasm. Lysophospholipase L1 (2-acylglycerophosphotidate, n-C14:1) (periplasm) (EC 3.1.1.5), encoded by YP_207002.1.
- H2O + Phosphatidylglycerol (ditetradec-7-enoyl, n-C14:1) -> 2-Acyl-sn-glycero-3-phosphoglycerol (n-C14:1) + H+ + Tetradecenoate (n-C14:1) in the periplasm. Phospholipase A1 (phosphatidylglycerol, n-C14:1) (periplasm), encoded by YP_204939.1.
- H2O + Phosphatidylglycerol (ditetradec-7-enoyl, n-C14:1) -> 1-Acyl-sn-glycero-3-phosphoglycerol (n-C14:1) + H+ + Tetradecenoate (n-C14:1) in the periplasm. Phospholipase A2 (phosphatidylglycerol, n-C14:1) (periplasm), encoded by YP_204939.1.
- 1-Acyl-sn-glycero-3-phosphoglycerol (n-C14:1) + H2O -> Glycerophosphoglycerol + H+ + Tetradecenoate (n-C14:1) in the periplasm. Lysophospholipase L1 (2-acylglycerophosphoglycerol, n-C14:1) (periplasm), encoded by YP_207002.1.
- 2 Phosphatidylglycerol (dihexadecanoyl, n-C16:0) <-> Cardiolipin (tetrahexadecanoyl, n-C16:0) + Glycerol in the periplasm. Cardiolipin synthase (periplasmic, n-C16:0), encoded by YP_204248.1 or YP_204989.1.
- Cardiolipin (tetrahexadecanoyl, n-C16:0) + H2O -> H+ + 1,2-dihexadecanoyl-sn-glycerol 3-phosphate + Phosphatidylglycerol (dihexadecanoyl, n-C16:0) in the periplasm. Cardiolipin hydrolase (periplasm, n-C16:0), no gene assigned.
- H2O + 1,2-dihexadecanoyl-sn-glycerol 3-phosphate -> 2-hexadecanoyl-sn-glycerol 3-phosphate + Hexadecanoate (n-C16:0) in the periplasm. Phospholipase A1 (phosphatidate, n-C16:0) (periplasm) (EC 3.1.1.32), encoded by YP_204939.1.
- H2O + 1,2-dihexadecanoyl-sn-glycerol 3-phosphate -> 1-hexadecanoyl-sn-glycerol 3-phosphate + H+ + Hexadecanoate (n-C16:0) in the periplasm. Phospholipase A2 (phosphatidate, n-C16:0) (periplasm) (EC 3.1.1.4), encoded by YP_204939.1.
- 1-hexadecanoyl-sn-glycerol 3-phosphate + H2O -> Glycerol 3-phosphate + H+ + Hexadecanoate (n-C16:0) in the periplasm. Lysophospholipase L1 (2-acylglycerophosphotidate, n-C16:0) (periplasm) (EC 3.1.1.5), encoded by YP_207002.1.
- H2O + Phosphatidylglycerol (dihexadecanoyl, n-C16:0) -> 2-Acyl-sn-glycero-3-phosphoglycerol (n-C16:0) + H+ + Hexadecanoate (n-C16:0) in the periplasm. Phospholipase A1 (phosphatidylglycerol, n-C16:0) (periplasm), encoded by YP_204939.1.
- H2O + Phosphatidylglycerol (dihexadecanoyl, n-C16:0) -> 1-Acyl-sn-glycero-3-phosphoglycerol (n-C16:0) + H+ + Hexadecanoate (n-C16:0) in the periplasm. Phospholipase A2 (phosphatidylglycerol, n-C16:0) (periplasm), encoded by YP_204939.1.
- 1-Acyl-sn-glycero-3-phosphoglycerol (n-C16:0) + H2O -> Glycerophosphoglycerol + H+ + Hexadecanoate (n-C16:0) in the periplasm. Lysophospholipase L1 (2-acylglycerophosphoglycerol, n-C16:0) (periplasm), encoded by YP_207002.1.
- 2 Phosphatidylglycerol (dihexadec-9-enoyl, n-C16:1) <-> Cardiolipin (tetrahexadec-9-enoyl, n-C16:1) + Glycerol in the periplasm. Cardiolipin synthase (periplasmic, n-C16:1), encoded by YP_204248.1 or YP_204989.1.
- Cardiolipin (tetrahexadec-9-enoyl, n-C16:1) + H2O -> H+ + 1,2-dihexadec-9-enoyl-sn-glycerol 3-phosphate + Phosphatidylglycerol (dihexadec-9-enoyl, n-C16:1) in the periplasm. Cardiolipin hydrolase (periplasm, n-C16:1), no gene assigned.
- H2O + 1,2-dihexadec-9-enoyl-sn-glycerol 3-phosphate -> 1,2-Diacyl-sn-glycerol (dihexadec-9-enoyl, n-C16:1) + Phosphate in the periplasm. Phosphatidate phosphatase (periplasmic, n-C16:1), encoded by YP_204927.1.
- H2O + 1,2-dihexadec-9-enoyl-sn-glycerol 3-phosphate -> 2-hexadec-9-enoyl-sn-glycerol 3-phosphate + Hexadecenoate (n-C16:1) in the periplasm. Phospholipase A1 (phosphatidate, n-C16:1) (periplasm), encoded by YP_204939.1.
- H2O + 1,2-dihexadec-9-enoyl-sn-glycerol 3-phosphate -> 1-hexadec-9-enoyl-sn-glycerol 3-phosphate + H+ + Hexadecenoate (n-C16:1) in the periplasm. Phospholipase A2 (phosphatidate, n-C16:1) (periplasm), encoded by YP_204939.1.
- 1-hexadec-9-enoyl-sn-glycerol 3-phosphate + H2O -> Glycerol 3-phosphate + H+ + Hexadecenoate (n-C16:1) in the periplasm. Lysophospholipase L1 (2-acylglycerophosphotidate, n-C16:1) (periplasm), encoded by YP_207002.1.
- H2O + Phosphatidylglycerol (dihexadec-9-enoyl, n-C16:1) -> 2-Acyl-sn-glycero-3-phosphoglycerol (n-C16:1) + H+ + Hexadecenoate (n-C16:1) in the periplasm. Phospholipase A1 (phosphatidylglycerol, n-C16:1) (periplasm), encoded by YP_204939.1.
- H2O + Phosphatidylglycerol (dihexadec-9-enoyl, n-C16:1) -> 1-Acyl-sn-glycero-3-phosphoglycerol (n-C16:1) + H+ + Hexadecenoate (n-C16:1) in the periplasm. Phospholipase A2 (phosphatidylglycerol, n-C16:1) (periplasm), encoded by YP_204939.1.
- 1-Acyl-sn-glycero-3-phosphoglycerol (n-C16:1) + H2O -> Glycerophosphoglycerol + H+ + Hexadecenoate (n-C16:1) in the periplasm. Lysophospholipase L1 (2-acylglycerophosphoglycerol, n-C16:1) (periplasm), encoded by YP_207002.1.
- 2 Phosphatidylglycerol (dioctadecanoyl, n-C18:0) <-> Cardiolipin (tetraoctadecanoyl, n-C18:0) + Glycerol in the periplasm. Cardiolipin synthase (periplasmic, n-C18:0), encoded by YP_204248.1 or YP_204989.1.
- Cardiolipin (tetraoctadecanoyl, n-C18:0) + H2O -> H+ + 1,2-dioctadecanoyl-sn-glycerol 3-phosphate + Phosphatidylglycerol (dioctadecanoyl, n-C18:0) in the periplasm. Cardiolipin hydrolase (periplasm, n-C18:0), no gene assigned.
- H2O + 1,2-dioctadecanoyl-sn-glycerol 3-phosphate -> 2-octadecanoyl-sn-glycerol 3-phosphate + Octadecanoate (n-C18:0) in the periplasm. Phospholipase A1 (phosphatidate, n-C18:0) (periplasm) (EC 3.1.1.32), encoded by YP_204939.1.
- H2O + 1,2-dioctadecanoyl-sn-glycerol 3-phosphate -> 1-octadecanoyl-sn-glycerol 3-phosphate + H+ + Octadecanoate (n-C18:0) in the periplasm. Phospholipase A2 (phosphatidate, n-C18:0) (periplasm) (EC 3.1.1.4), encoded by YP_204939.1.
- 1-octadecanoyl-sn-glycerol 3-phosphate + H2O -> Glycerol 3-phosphate + H+ + Octadecanoate (n-C18:0) in the periplasm. Lysophospholipase L1 (2-acylglycerophosphotidate, n-C18:0) (periplasm) (EC 3.1.1.5), encoded by YP_207002.1.
- H2O + Phosphatidylglycerol (dioctadecanoyl, n-C18:0) -> 2-Acyl-sn-glycero-3-phosphoglycerol (n-C18:0) + H+ + Octadecanoate (n-C18:0) in the periplasm. Phospholipase A1 (phosphatidylglycerol, n-C18:0) (periplasm), encoded by YP_204939.1.
- H2O + Phosphatidylglycerol (dioctadecanoyl, n-C18:0) -> 1-Acyl-sn-glycero-3-phosphoglycerol (n-C18:0) + H+ + Octadecanoate (n-C18:0) in the periplasm. Phospholipase A2 (phosphatidylglycerol, n-C18:0) (periplasm), encoded by YP_204939.1.
- 1-Acyl-sn-glycero-3-phosphoglycerol (n-C18:0) + H2O -> Glycerophosphoglycerol + H+ + Octadecanoate (n-C18:0) in the periplasm. Lysophospholipase L1 (2-acylglycerophosphoglycerol, n-C18:0) (periplasm), encoded by YP_207002.1.
- 2 Phosphatidylglycerol (dioctadec-11-enoyl, n-C18:1) <-> Cardiolipin (tetraoctadec-11-enoyl, n-C18:1) + Glycerol in the periplasm. Cardiolipin synthase (periplasmic, n-C18:1), encoded by YP_204248.1 or YP_204989.1.
- Cardiolipin (tetraoctadec-11-enoyl, n-C18:1) + H2O -> H+ + 1,2-dioctadec-11-enoyl-sn-glycerol 3-phosphate + Phosphatidylglycerol (dioctadec-11-enoyl, n-C18:1) in the periplasm. Cardiolipin hydrolase (periplasm, n-C18:1), no gene assigned.
- H2O + 1,2-dioctadec-11-enoyl-sn-glycerol 3-phosphate -> 2-octadec-11-enoyl-sn-glycerol 3-phosphate + Octadecenoate (n-C18:1) in the periplasm. Phospholipase A1 (phosphatidate, n-C18:1) (periplasm), encoded by YP_204939.1.
- H2O + 1,2-dioctadec-11-enoyl-sn-glycerol 3-phosphate -> 1-octadec-11-enoyl-sn-glycerol 3-phosphate + H+ + Octadecenoate (n-C18:1) in the periplasm. Phospholipase A2 (phosphatidate, n-C18:1) (periplasm), encoded by YP_204939.1.
- 1-octadec-11-enoyl-sn-glycerol 3-phosphate + H2O -> Glycerol 3-phosphate + H+ + Octadecenoate (n-C18:1) in the periplasm. Lysophospholipase L1 (2-acylglycerophosphotidate, n-C18:1) (periplasm), encoded by YP_207002.1.
- H2O + Phosphatidylglycerol (dioctadec-11-enoyl, n-C18:1) -> 2-Acyl-sn-glycero-3-phosphoglycerol (n-C18:1) + H+ + Octadecenoate (n-C18:1) in the periplasm. Phospholipase A1 (phosphatidylglycerol, n-C18:1) (periplasm), encoded by YP_204939.1.
- H2O + Phosphatidylglycerol (dioctadec-11-enoyl, n-C18:1) -> 1-Acyl-sn-glycero-3-phosphoglycerol (n-C18:1) + H+ + Octadecenoate (n-C18:1) in the periplasm. Phospholipase A2 (phosphatidylglycerol, n-C18:1) (periplasm), encoded by YP_204939.1.
- 1-Acyl-sn-glycero-3-phosphoglycerol (n-C18:1) + H2O -> Glycerophosphoglycerol + H+ + Octadecenoate (n-C18:1) in the periplasm. Lysophospholipase L1 (2-acylglycerophosphoglycerol, n-C18:1) (periplasm), encoded by YP_207002.1.
- H2O + Phosphatidylglycerophosphate (ditetradecanoyl, n-C14:0) -> Phosphatidylglycerol (ditetradecanoyl, n-C14:0) + Phosphate in the periplasm. Phosphatidylglycerol phosphate phosphatase (periplasm, n-C14:0), encoded by YP_204089.1 or YP_204927.1.
- H2O + Phosphatidylglycerophosphate (ditetradec-7-enoyl, n-C14:1) -> Phosphatidylglycerol (ditetradec-7-enoyl, n-C14:1) + Phosphate in the periplasm. Phosphatidylglycerol phosphate phosphatase (periplasm, n-C14:1), encoded by YP_204089.1 or YP_204927.1.
- H2O + Phosphatidylglycerophosphate (dihexadecanoyl, n-C16:0) -> Phosphatidylglycerol (dihexadecanoyl, n-C16:0) + Phosphate in the periplasm. Phosphatidylglycerol phosphate phosphatase (periplasm, n-C16:0) (EC 3.1.3.27), encoded by YP_204089.1 or YP_204927.1.
- H2O + Phosphatidylglycerophosphate (dihexadec-9-enoyl, n-C16:1) -> Phosphatidylglycerol (dihexadec-9-enoyl, n-C16:1) + Phosphate in the periplasm. Phosphatidylglycerol phosphate phosphatase (periplasm, n-C16:1) (EC 3.1.3.27), encoded by YP_204089.1 or YP_204927.1.
- H2O + Phosphatidylglycerophosphate (dioctadecanoyl, n-C18:0) -> Phosphatidylglycerol (dioctadecanoyl, n-C18:0) + Phosphate in the periplasm. Phosphatidylglycerol phosphate phosphatase (periplasm, n-C18:0) (EC 3.1.3.27), encoded by YP_204089.1 or YP_204927.1.
- H2O + Phosphatidylglycerophosphate (dioctadec-11-enoyl, n-C18:1) -> Phosphatidylglycerol (dioctadec-11-enoyl, n-C18:1) + Phosphate in the periplasm. Phosphatidylglycerol phosphate phosphatase (periplasm, n-C18:1) (EC 3.1.3.27), encoded by YP_204089.1 or YP_204927.1.
- H2O + Phosphatidylethanolamine (didodecanoyl, n-C12:0) -> 2-Acyl-sn-glycero-3-phosphoethanolamine (n-C12:0) + Dodecanoate (n-C12:0) + H+ in the periplasm. Phospholipase A1 (phosphatidylethanolamine, n-C12:0) (periplasm), encoded by YP_204939.1.
- H2O + Phosphatidylethanolamine (ditetradecanoyl, n-C14:0) -> 2-Acyl-sn-glycero-3-phosphoethanolamine (n-C14:0) + H+ + Tetradecanoate (n-C14:0) in the periplasm. Phospholipase A1 (phosphatidylethanolamine, n-C14:0) (periplasm), encoded by YP_204939.1.
- H2O + Phosphatidylethanolamine (ditetradec-7-enoyl, n-C14:1) -> 2-Acyl-sn-glycero-3-phosphoethanolamine (n-C14:1) + H+ + Tetradecenoate (n-C14:1) in the periplasm. Phospholipase A1 (phosphatidylethanolamine, n-C14:1) (periplasm), encoded by YP_204939.1.
- H2O + Phosphatidylethanolamine (dihexadecanoyl, n-C16:0) -> 2-Acyl-sn-glycero-3-phosphoethanolamine (n-C16:0) + H+ + Hexadecanoate (n-C16:0) in the periplasm. Phospholipase A1 (phosphatidylethanolamine, n-C16:0) (periplasm) (EC 3.1.1.32), encoded by YP_204939.1.
- H2O + Phosphatidylethanolamine (dihexadec-9enoyl, n-C16:1) -> 2-Acyl-sn-glycero-3-phosphoethanolamine (n-C16:1) + H+ + Hexadecenoate (n-C16:1) in the periplasm. Phospholipase A1 (phosphatidylethanolamine, n-C16:1) (periplasm), encoded by YP_204939.1.
- H2O + Phosphatidylethanolamine (dioctadecanoyl, n-C18:0) -> 2-Acyl-sn-glycero-3-phosphoethanolamine (n-C18:0) + H+ + Octadecanoate (n-C18:0) in the periplasm. Phospholipase A1 (phosphatidylethanolamine, n-C18:0) (periplasm) (EC 3.1.1.32), encoded by YP_204939.1.
- H2O + Phosphatidylethanolamine (dioctadec-11-enoyl, n-C18:1) -> 2-Acyl-sn-glycero-3-phosphoethanolamine (n-C18:1) + H+ + Octadecenoate (n-C18:1) in the periplasm. Phospholipase A1 (phosphatidylethanolamine, n-C18:1) (periplasm), encoded by YP_204939.1.
- H2O + Phosphatidylethanolamine (didodecanoyl, n-C12:0) -> 1-Acyl-sn-glycero-3-phosphoethanolamine (n-C12:0) + Dodecanoate (n-C12:0) + H+ in the periplasm. Phospholipase A2 (phosphatidylethanolamine, n-C12:0) (periplasm), encoded by YP_204939.1.
- 1-Acyl-sn-glycero-3-phosphoethanolamine (n-C12:0) + H2O -> Dodecanoate (n-C12:0) + Sn-Glycero-3-phosphoethanolamine + H+ in the periplasm. Lysophospholipase L1 (2-acylglycerophosphoethanolamine, n-C12:0) (periplasm), encoded by YP_207002.1.
- H2O + Phosphatidylethanolamine (ditetradecanoyl, n-C14:0) -> 1-Acyl-sn-glycero-3-phosphoethanolamine (n-C14:0) + H+ + Tetradecanoate (n-C14:0) in the periplasm. Phospholipase A2 (phosphatidylethanolamine, n-C14:0) (periplasm), encoded by YP_204939.1.
- 1-Acyl-sn-glycero-3-phosphoethanolamine (n-C14:0) + H2O -> Sn-Glycero-3-phosphoethanolamine + H+ + Tetradecanoate (n-C14:0) in the periplasm. Lysophospholipase L1 (2-acylglycerophosphoethanolamine, n-C14:0) (periplasm), encoded by YP_207002.1.
- H2O + Phosphatidylethanolamine (ditetradec-7-enoyl, n-C14:1) -> 1-Acyl-sn-glycero-3-phosphoethanolamine (n-C14:1) + H+ + Tetradecenoate (n-C14:1) in the periplasm. Phospholipase A2 (phosphatidylethanolamine, n-C14:1) (periplasm), encoded by YP_204939.1.
- 1-Acyl-sn-glycero-3-phosphoethanolamine (n-C14:1) + H2O -> Sn-Glycero-3-phosphoethanolamine + H+ + Tetradecenoate (n-C14:1) in the periplasm. Lysophospholipase L1 (2-acylglycerophosphoethanolamine, n-C14:1) (periplasm), encoded by YP_207002.1.
- H2O + Phosphatidylethanolamine (dihexadecanoyl, n-C16:0) -> 1-Acyl-sn-glycero-3-phosphoethanolamine (n-C16:0) + H+ + Hexadecanoate (n-C16:0) in the periplasm. Phospholipase A2 (phosphatidylethanolamine, n-C16:0) (periplasm), encoded by YP_204939.1.
- 1-Acyl-sn-glycero-3-phosphoethanolamine (n-C16:0) + H2O -> Sn-Glycero-3-phosphoethanolamine + H+ + Hexadecanoate (n-C16:0) in the periplasm. Lysophospholipase L1 (2-acylglycerophosphoethanolamine, n-C16:0) (periplasm), encoded by YP_207002.1.
- H2O + Phosphatidylethanolamine (dihexadec-9enoyl, n-C16:1) -> 1-Acyl-sn-glycero-3-phosphoethanolamine (n-C16:1) + H+ + Hexadecenoate (n-C16:1) in the periplasm. Phospholipase A2 (phosphatidylethanolamine, n-C16:1) (periplasm), encoded by YP_204939.1.
- 1-Acyl-sn-glycero-3-phosphoethanolamine (n-C16:1) + H2O -> Sn-Glycero-3-phosphoethanolamine + H+ + Hexadecenoate (n-C16:1) in the periplasm. Lysophospholipase L1 (2-acylglycerophosphoethanolamine, n-C16:1) (periplasm), encoded by YP_207002.1.
- H2O + Phosphatidylethanolamine (dioctadecanoyl, n-C18:0) -> 1-Acyl-sn-glycero-3-phosphoethanolamine (n-C18:0) + H+ + Octadecanoate (n-C18:0) in the periplasm. Phospholipase A2 (phosphatidylethanolamine, n-C18:0) (periplasm), encoded by YP_204939.1.
- 1-Acyl-sn-glycero-3-phosphoethanolamine (n-C18:0) + H2O -> Sn-Glycero-3-phosphoethanolamine + H+ + Octadecanoate (n-C18:0) in the periplasm. Lysophospholipase L1 (2-acylglycerophosphoethanolamine, n-C18:0) (periplasm), encoded by YP_207002.1.
- H2O + Phosphatidylethanolamine (dioctadec-11-enoyl, n-C18:1) -> 1-Acyl-sn-glycero-3-phosphoethanolamine (n-C18:1) + H+ + Octadecenoate (n-C18:1) in the periplasm. Phospholipase A2 (phosphatidylethanolamine, n-C18:1) (periplasm), encoded by YP_204939.1.
- 1-Acyl-sn-glycero-3-phosphoethanolamine (n-C18:1) + H2O -> Sn-Glycero-3-phosphoethanolamine + H+ + Octadecenoate (n-C18:1) in the periplasm. Lysophospholipase L1 (2-acylglycerophosphoethanolamine, n-C18:1) (periplasm), encoded by YP_207002.1.